mCADRE_iMiceBrain (BaloniLab/iMiceBrain): Propanoate metabolism
Organism: Mus musculus
9 reactions and 37 genes.

reaction | equation | compartment | EC | gene rule | PMID
2HBO: 2 HydroxybutyrateNAD oxidoreductase | 2-Hydroxybutyrate + NAD+ <-> H+ + 2-Oxobutanoate + NADH | cytoplasm | 1.1.1.27 | Ldhal6b or Ldhc or Uevld or (Ldhb and Ldha) or Ldha or Ldhb | -
ACS2: Acetyl-CoA synthase (propionate) | ATP + CoA + Propionate -> AMP + Propanoyl Coenzyme A + Diphosphate | cytoplasm | 6.2.1.17 | Acss2 or Aacs | -
ADCim: Acetoacetate decarboxylation (irreversible), mitochondrial | H+ + Acetoacetate -> CO2 + Acetone | mitochondrion | 4.1.1.4 | - | -
r0365: 3-hydroxypropanoate:NAD+ oxidoreductase beta-Alanine metabolism / Propanoate metabolism EC:1.1.1.59 | NAD+ + 3-Hydroxypropionate -> H+ + NADH + 3-Oxopropanoate | mitochondrion | 1.1.1.59 | - | -
MMSAD3m: Methylmalonate-semialdehyde dehydrogenase (acylating) | CoA + NAD+ + 3-Oxopropanoate -> CO2 + NADH + Acetyl Coenzyme A | mitochondrion | 1.2.1.18, 1.2.1.27 | Aldh6a1 | -
OBDHm: 2 Oxobutanoate dehydrogenase | CoA + NAD+ + 2-Oxobutanoate <-> CO2 + NADH + Propanoyl Coenzyme A | mitochondrion | - | Bckdha and Bckdhb and Dld and Dbt | -
ACCOAL: Acetate-CoA ligase (ADP-forming) | ATP + CoA + Propionate -> ADP + Orthophosphate + Propanoyl Coenzyme A | cytoplasm | 6.2.1.13 | Acss2 | -
HMR_9803: 3-Oxopropionyl Coenzyme A:NAD+ Oxidoreductase | 2 H+ + NADPH + Malonyl Coenzyme A <-> H2O + NADP+ + 3-Oxopropionyl Coenzyme A | mitochondrion | - | - | -
HMR_9804: HMR 9804 | NADP+ + 3-Hydroxypropanoyl Coenzyme A <-> H+ + NADPH + 3-Oxopropionyl Coenzyme A | mitochondrion | - | Hsd17b14 or Hsd3b7 or Dhrs2 or Htatip2 or Hsd17b8 or Rdh10 or Mdh1b or Rdh12 or Cbr4 or Ctbp1 or Rdh13 or Bdh2 or Sdr9c7 or Sdr16c5 or Hsd11b2 or Sdr42e2 or Sdr42e1 or Wwox or Akr1c21 or Adh5 or Akr1b8 or Hsd17b11 or Akr1c6 or Akr1b10 or Rdh14 | -